Membrane Lipid Metabolism in an organism or community that the file does not name
Subsystem of SRR9206313.asm1 (Gibbons-Lab/2021_microbiome_course_data), a genome-scale metabolic model of an organism or community that the file does not name. It holds 36 reactions and 15 genes.
The model file names no subsystems; reactions are grouped by the subsystem or pathway that their identifiers have in BiGG, VMH, KEGG or MetaCyc, so a group may be only a fragment of its pathway.

- Acetyl-CoA + ATP + Bicarbonate => ADP + H+ + Malonyl CoA + Phosphate in the cytosol. Acetyl-CoA carboxylase (EC 6.4.1.2), encoded by k141_119_103 or k141_47_60 or k141_47_61 or k141_80_23 or k141_80_24 or (k141_108_29 and k141_80_23) or (k141_47_61 and k141_80_24) or (k141_47_62 and k141_80_23) or (k141_80_23 and k141_80_24) or (k141_80_23 and k141_80_25) or (k141_108_29 and k141_80_23 and k141_80_25).
- Acyl carrier protein + Malonyl CoA <=> CoA + Malonyl-[acyl-carrier protein] in the cytosol. Malonyl-CoA-ACP transacylase (EC 2.3.1.-, 2.3.1.0, 2.3.1.39, 2.3.1.85, 2.3.1.86), encoded by k141_96_31 or (k141_11_56 and k141_96_31).
- FAD + Hexanoyl-CoA (n-C6:0CoA) <=> FADH2 + Trans-Hex-2-enoyl-CoA in the cytosol. Acyl-CoA dehydrogenase (hexanoyl-CoA) (EC 1.3.99.3), encoded by k141_27_56.
- (S)-3-Hydroxyhexanoyl-CoA <=> H2O + Trans-Hex-2-enoyl-CoA in the cytosol. 3-hydroxyacyl-CoA dehydratase (3-hydroxyhexanoyl-CoA) (EC 4.2.1.17, 4.2.1.74), encoded by k141_114_22.
- FAD + Octanoyl-CoA (n-C8:0CoA) <=> FADH2 + Trans-Oct-2-enoyl-CoA in the cytosol. Acyl-CoA dehydrogenase (octanoyl-CoA) (EC 1.3.3.6, 1.3.8.7, 1.3.8.8, 1.3.99.-, 1.3.99.3), encoded by k141_27_56.
- (S)-3-Hydroxyoctanoyl-CoA <=> H2O + Trans-Oct-2-enoyl-CoA in the cytosol. 3-hydroxyacyl-CoA dehydratase (3-hydroxyoctanoyl-CoA) (EC 4.2.1.17, 4.2.1.74), encoded by k141_114_22.
- Decanoyl-CoA (n-C10:0CoA) + FAD <=> Trans-Dec-2-enoyl-CoA + FADH2 in the cytosol. Acyl-CoA dehydrogenase (decanoyl-CoA) (EC 1.3.99.3), encoded by k141_27_56.
- (S)-3-Hydroxydecanoyl-CoA <=> Trans-Dec-2-enoyl-CoA + H2O in the cytosol. 3-hydroxyacyl-CoA dehydratase (3-hydroxydecanoyl-CoA) (EC 4.2.1.17, 4.2.1.74), encoded by k141_114_22.
- Dodecanoyl-CoA (n-C12:0CoA) + FAD <=> Trans-Dodec-2-enoyl-CoA + FADH2 in the cytosol. Acyl-CoA dehydrogenase (dodecanoyl-CoA) (EC 1.3.3.6, 1.3.8.7, 1.3.8.8, 1.3.99.-, 1.3.99.3), encoded by k141_27_56.
- (S)-3-Hydroxydodecanoyl-CoA <=> Trans-Dodec-2-enoyl-CoA + H2O in the cytosol. 3-hydroxyacyl-CoA dehydratase (3-hydroxydodecanoyl-CoA) (EC 4.2.1.17, 4.2.1.74), encoded by k141_114_22.
- FAD + Tetradecanoyl-CoA (n-C14:0CoA) <=> FADH2 + Trans-Tetradec-2-enoyl-CoA in the cytosol. Acyl-CoA dehydrogenase (tetradecanoyl-CoA) (EC 1.3.3.6, 1.3.8.7, 1.3.8.8, 1.3.8.9, 1.3.99.-, 1.3.99.3), encoded by k141_27_56.
- Tetradecenoyl-CoA (n-C14:1CoA) <=> Trans-Tetradec-2-enoyl-CoA in the cytosol. 3-cis-2-trans-enoyl-CoA isomerase (EC 5.3.3.8), encoded by k141_114_22.
- (S)-3-Hydroxytetradecanoyl-CoA <=> H2O + Trans-Tetradec-2-enoyl-CoA in the cytosol. 3-hydroxyacyl-CoA dehydratase (3-hydroxytetradecanoyl-CoA) (EC 4.2.1.17, 4.2.1.74), encoded by k141_114_22.
- FAD + Palmitoyl-CoA (n-C16:0CoA) <=> FADH2 + Trans-Hexadec-2-enoyl-CoA in the cytosol. Acyl-CoA dehydrogenase (hexadecanoyl-CoA) (EC 1.3.3.6, 1.3.8.7, 1.3.8.8, 1.3.8.9, 1.3.99.-, 1.3.99.3), encoded by k141_27_56.
- Hexadecenoyl-CoA (n-C16:1CoA) <=> Trans-Hexadec-2-enoyl-CoA in the cytosol. 3-cis-2-trans-enoyl-CoA isomerase (EC 5.3.3.8), encoded by k141_114_22.
- (S)-3-Hydroxyhexadecanoyl-CoA <=> H2O + Trans-Hexadec-2-enoyl-CoA in the cytosol. 3-hydroxyacyl-CoA dehydratase (3-hydroxyhexadecanoyl-CoA) (EC 4.2.1.17, 4.2.1.74), encoded by k141_114_22.
- FAD + Stearoyl-CoA (n-C18:0CoA) <=> FADH2 + Trans-Octadec-2-enoyl-CoA in the cytosol. Acyl-CoA dehydrogenase (octadecanoyl-CoA), encoded by k141_27_56.
- Octadecenoyl-CoA (n-C18:1CoA) <=> Trans-Octadec-2-enoyl-CoA in the cytosol. 3-cis-2-trans-enoyl-CoA isomerase (EC 5.3.3.8), encoded by k141_114_22.
- (S)-3-Hydroxyoctadecanoyl-CoA <=> H2O + Trans-Octadec-2-enoyl-CoA in the cytosol. 3-hydroxyacyl-CoA dehydratase (3-hydroxyoctadecanoyl-CoA) (EC 4.2.1.134, 4.2.1.17), encoded by k141_114_22.
- (S)-3-Hydroxybutanoyl-CoA <=> Crotonoyl-CoA + H2O in the cytosol. 3-hydroxyacyl-CoA dehydratase (3-hydroxybutanoyl-CoA) (EC 4.2.1.150, 4.2.1.17, 4.2.1.55), encoded by k141_114_22.
- Crotonoyl-CoA + FADH2 => Butanoyl-CoA + FAD in the cytosol. Acyl-CoA dehydrogenase (butanoyl-CoA), encoded by k141_27_56 or k141_27_57 or k141_27_58.
- Acetyl-CoA + Butanoyl-CoA <=> 3-Oxohexanoyl-CoA + CoA in the cytosol. Acetyl-CoA C-acyltransferase (butanoyl-CoA) (r) (EC 2.3.1.16, 2.3.1.9), no gene assigned.
- Butanoyl-CoA + FAD => Crotonoyl-CoA + FADH2 in the cytosol. Acyl-CoA dehydrogenase (butanoyl-CoA) (EC 1.3.3.6, 1.3.8.1, 1.3.8.7, 1.3.99.-, 1.3.99.3), encoded by k141_27_56.
- (S)-3-Hydroxybutanoyl-CoA + NAD+ => Acetoacetyl-CoA + H+ + NADH in the cytosol. 3-hydroxyacyl-CoA dehydrogenase (acetoacetyl-CoA) (EC 1.1.1.35), encoded by k141_96_405.
- (S)-3-Hydroxyhexanoyl-CoA + NAD+ => 3-Oxohexanoyl-CoA + H+ + NADH in the cytosol. 3-hydroxyacyl-CoA dehydrogenase (3-oxohexanoyl-CoA) (EC 1.1.1.211, 1.1.1.35), encoded by k141_96_405.
- (S)-3-Hydroxyoctanoyl-CoA + NAD+ => 3-Oxooctanoyl-CoA + H+ + NADH in the cytosol. 3-hydroxyacyl-CoA dehydrogenase (3-oxooctanoyl-CoA) (EC 1.1.1.211, 1.1.1.35), encoded by k141_96_405.
- (S)-3-Hydroxydecanoyl-CoA + NAD+ => 3-Oxodecanoyl-CoA + H+ + NADH in the cytosol. 3-hydroxyacyl-CoA dehydrogenase (3-oxodecanoyl-CoA) (EC 1.1.1.211, 1.1.1.35), encoded by k141_96_405.
- (S)-3-Hydroxydodecanoyl-CoA + NAD+ => 3-Oxododecanoyl-CoA + H+ + NADH in the cytosol. 3-hydroxyacyl-CoA dehydrogenase (3-oxododecanoyl-CoA) (EC 1.1.1.211, 1.1.1.35), encoded by k141_96_405.
- (S)-3-Hydroxytetradecanoyl-CoA + NAD+ => 3-Oxotetradecanoyl-CoA + H+ + NADH in the cytosol. 3-hydroxyacyl-CoA dehydrogenase (3-oxotetradecanoyl-CoA) (EC 1.1.1.211, 1.1.1.35), encoded by k141_96_405.
- Acetyl-CoA + Propanoyl-CoA <=> 3-Ocopentanoyl-CoA + CoA in the cytosol. Acetyl-CoA C-acyltransferase (3-oxovaleryl-CoA), no gene assigned.
- 3-Ocopentanoyl-CoA + H+ + NADH <=> 3-Hydroxypentoyl-CoA + NAD+ in the cytosol. 3-hydroxyacyl-CoA dehydrogenase (3-hydroxyacyl-CoA dehydrogenase (3-oxovaleryl-CoA)), encoded by k141_96_405.
- 3-Hydroxypentoyl-CoA <=> H2O + Pent-2-enoyl-CoA in the cytosol. 3-hydroxyacyl-CoA dehydratase (3-hydroxypentanoyl-CoA), encoded by k141_114_22.
- 3-Oxohexadecanoyl-CoA + H+ + NADH <=> (S)-3-Hydroxyhexadecanoyl-CoA + NAD+ in the cytosol. 3-hydroxyacyl-CoA dehydrogenase (3-oxohexadecanoyl-CoA) (EC 1.1.1.211, 1.1.1.35), no gene assigned.
- (S)-3-Hydroxyhexadecanoyl-CoA + NAD+ => 3-Oxohexadecanoyl-CoA + H+ + NADH in the cytosol. 3-hydroxyacyl-CoA dehydrogenase (3-oxohexadecanoyl-CoA) (EC 1.1.1.211, 1.1.1.35), encoded by k141_96_405.
- 3-Oxooctadecanoyl-CoA + H+ + NADH <=> (S)-3-Hydroxyoctadecanoyl-CoA + NAD+ in the cytosol. 3-hydroxyacyl-CoA dehydrogenase (3-oxooctadecanoyl-CoA), peroxisomal (EC 1.1.1.35), no gene assigned.
- (S)-3-Hydroxyoctadecanoyl-CoA + NAD+ => 3-Oxooctadecanoyl-CoA + H+ + NADH in the cytosol. 3-hydroxyacyl-CoA dehydrogenase (3-oxooctadecanoyl-CoA) (EC 1.1.1.35), encoded by k141_114_22.